Mycolic acid biosynthesis - Lacticaseibacillus paracasei LC2W
KEGG pathway lce00074
Organism: Lacticaseibacillus paracasei LC2W (Prokaryotes > Bacteria > Bacilli > Lacticaseibacillus)
Genes are placed on KEGG's reference pathway by orthology. The organism may not use every step.
Class: Metabolism > Lipid metabolism

Mycolic acids are alpha-alkyl, beta-hydroxy long-chain fatty acids, which are essential components of the cell walls of mycobacteria and related bacteria such as Nocardia and Rhodococcus. The structures of mycolic acids are composed of a meromycolic chain and an alpha-branch. Functional groups and carbon chain lengths vary depending on the genus, species and strain levels of bacteria. Corynebacteria also synthesize mycolic acids, called corynomycolic acids, which are shorter and less modified than mycobacterial mycolic acids. In mycobacteria, the biosynthetic pathway starts with de novo synthesis and elongation of fatty acids by FAS I and FAS II, respectively. FAS II products undergo further elongation, desaturation and modification to produce meromycolic acids, while carboxylation of very-long-chain acyl-CoA further elongated by FAS I yields carboxyacyl-CoA (alpha-branch). Mycolic beta-ketoester formed by condensation of the activated meromycolic chain and the carboxylated acyl chain, upon reduction, leads to the mature mycolate, TMM (trehalose monomycolate). Mycolyltransferase (Ag85) then catalyzes the transfer of a mycolate from TMM to the cell wall arabinogalactan and to other TMMs to form mAGP and TDM (trehalose dimycolate), respectively.

## Reactions
Malonyl-CoA + Acyl-carrier protein => Malonyl-[acyl-carrier protein]. Malonyl-CoA + Acyl-carrier protein <=> CoA + Malonyl-[acyl-carrier protein] (R01626, EC 2.3.1.39). Catalysed by [acyl-carrier-protein] S-malonyltransferase: LC2W_2261.
Apo-[acyl-carrier protein] => Acyl-carrier protein. CoA + Apo-[acyl-carrier protein] <=> Adenosine 3',5'-bisphosphate + Acyl-carrier protein (R01625, EC 2.7.8.7). Catalysed by holo-[acyl-carrier protein] synthase: LC2W_2713.

## Other genes on the map
LC2W_1785: hypothetical protein [K02078]
LC2W_2263: Putative of acyl carrier protein 3 (ACP 3) [K02078]
